# Cardiolipin Biosynthesis CL(i-14:0/i-13:0/i-21:0/i-24:0) (SMP0062255, PW063207)

Organism: Homo sapiens
Category: Disease

## Steps
1. NADH + Dihydroxyacetone phosphate + Hydrogen Ion => NAD + Glycerol 3-phosphate; enzyme: Glycerol-3-phosphate dehydrogenase [NAD(+)], cytoplasmic (GPD1)
2. Isotetradecanoyl-CoA + Glycerol 3-phosphate => Coenzyme A + LPA(i-14:0/0:0); enzyme: Glycerol-3-phosphate acyltransferase 1, mitochondrial (GPAM)
3. LPA(i-14:0/0:0) + Isotridecanoyl-CoA => PA(i-14:0/i-13:0) + Coenzyme A; enzyme: 1-acyl-sn-glycerol-3-phosphate acyltransferase epsilon (AGPAT5)
4. PA(i-14:0/i-13:0) + Cytidine triphosphate => CDP-DG(i-14:0/i-13:0) + Pyrophosphate; enzyme: Phosphatidate cytidylyltransferase 2 (CDS2); EC 2.7.7.41
5. CDP-DG(i-14:0/i-13:0) + Glycerol 3-phosphate => Cytidine monophosphate + PGP(i-14:0/i-13:0); enzyme: CDP-diacylglycerol--glycerol-3-phosphate 3-phosphatidyltransferase, mitochondrial (PGS1); EC 2.7.8.5
6. Water + PGP(i-14:0/i-13:0) => PG(i-14:0/i-13:0) + Phosphate; enzyme: Phosphatidylglycerophosphatase and protein-tyrosine phosphatase 1 (PTPMT1)
7. CDP-DG(i-21:0/i-24:0) + PG(i-14:0/i-13:0) => Cytidine monophosphate + CL(i-14:0/i-13:0/i-21:0/i-24:0); enzyme: Cardiolipin synthase (CRLS1)

## Linked pathways
Glycolysis via Dihydroxyacetone phosphate

## Proteins
Phosphatidate cytidylyltransferase 2 (CDS2, O95674); Cardiolipin synthase (CRLS1, Q9UJA2); CDP-diacylglycerol--glycerol-3-phosphate 3-phosphatidyltransferase, mitochondrial (PGS1, Q32NB8); Glycerol-3-phosphate acyltransferase 1, mitochondrial (GPAM, Q9HCL2); Glycerol-3-phosphate dehydrogenase [NAD(+)], cytoplasmic (GPD1, P21695); Phosphatidylglycerophosphatase and protein-tyrosine phosphatase 1 (PTPMT1, Q8WUK0); 1-acyl-sn-glycerol-3-phosphate acyltransferase epsilon (AGPAT5, Q9NUQ2)

## Metabolites
CDP-DG(i-14:0/i-13:0); CDP-DG(i-21:0/i-24:0); CL(i-14:0/i-13:0/i-21:0/i-24:0); Coenzyme A; Cytidine monophosphate; Cytidine triphosphate; Dihydroxyacetone phosphate; Glycerol 3-phosphate; Hydrogen Ion; Isotetradecanoyl-CoA; Isotridecanoyl-CoA; LPA(i-14:0/0:0); NAD; NADH; PA(i-14:0/i-13:0); PG(i-14:0/i-13:0); PGP(i-14:0/i-13:0); Phosphate; Pyrophosphate; Water

## Description
Cardiolipin (CL) is an important component of the inner mitochondrial membrane where it constitutes about 20% of the total lipid composition. It is essential for the optimal function of numerous enzymes that are involved in mitochondrial energy metabolism. (Wikipedia) Cardiolipin biosynthesis occurs mainly in the mitochondria, but there also exists an alternative synthesis route for CDP-diacylglycerol that takes place in the endoplasmic reticulum. This second route may supplement this pathway. All membrane-localized enzymes are coloured dark green in the image. First, dihydroxyacetone phosphate (or glycerone phosphate) from glycolysis is used by the cytosolic enzyme glycerol-3-phosphate dehydrogenase [NAD(+)] to synthesize sn-glycerol 3-phosphate. Second, the mitochondrial outer membrane enzyme glycerol-3-phosphate acyltransferase esterifies an acyl-group to the sn-1 position of sn-glycerol 3-phosphate to form 1-acyl-sn-glycerol 3-phosphate (lysophosphatidic acid or LPA). Third, the enzyme 1-acyl-sn-glycerol-3-phosphate acyltransferase converts LPA into phosphatidic acid (PA or 1,2-diacyl-sn-glycerol 3-phosphate) by esterifying an acyl-group to the sn-2 position of the glycerol backbone. PA is then transferred to the inner mitochondrial membrane to continue cardiolipin synthesis. Fourth, magnesium-dependent phosphatidate cytidylyltransferase catalyzes the conversion of PA into CDP-diacylglycerol. Fifth, CDP-diacylglycerol--glycerol-3-phosphate 3-phosphatidyltransferase synthesizes phosphatidylglycerophosphate (PGP). Sixth, phosphatidylglycerophosphatase and protein-tyrosine phosphatase dephosphorylates PGP to form phosphatidylglycerol (PG). Last, cardiolipin synthase catalyzes the synthesis of cardiolipin by transferring a phosphatidyl group from a second CDP-diacylglycerol to PG. It requires a divalent metal cation cofactor. Newly synthesized cardiolipins undergo remodeling, a process carried out by the enzyme tafazzin. A mutated tafazzin gene disrupts this post-synthetic remodeling and causes Barth syndrome (BTHS), an X-linked human disease (PMID: 16973164). BTHS patients seem to lack acyl specificity and consequently, many potential cardiolipin species can exist (PMID: 16226238).

## References
PMID 16678169, PMID 21173190, PMID 22409430, PMID 18238778, PMID 16460752, PMID 24549054, PMID 7772607, PMID 14702039, PMID 17974005